mevalonate pathway I in Enterobacter hormaechei
Subsystem of Enterobacter-Hormaechei (paromita98/RECONSTRUCTION-OF-GENOME-SCALE-METABOLIC-MODEL), a genome-scale metabolic model of Enterobacter hormaechei. It holds 4 reactions and 8 genes.

1. Acetyl-CoA:acetyl-CoA C-acetyltransferase (rxn00178_c0), EC 2.3.1.16, 2.3.1.9
   2 Acetyl-CoA <=> CoA + Acetoacetyl-CoA  (cytosol)
   Genes: NZ_CP035385_1_2227434_2228636 or NZ_CP035385_1_3339826_3338519 or NZ_CP035385_1_3798808_3797645 or NZ_CP035385_1_45857_47017 or NZ_CP035385_1_4611941_4613101

2. Isopentenyl-diphosphate delta3-delta2-isomerase (rxn00830_c0), EC 5.3.3.2
   Isopentenyldiphosphate <=> DMAPP  (cytosol)
   Genes: NZ_CP035385_1_3826138_3826665

3. butanoyl-CoA:acetyl-CoA C-butanoyltransferase (rxn00874_c0), EC 2.3.1.16, 2.3.1.9
   Acetyl-CoA + Butyryl-CoA <=> CoA + 3-Oxohexanoyl-CoA  (cytosol)
   Genes: NZ_CP035385_1_2227437_2228636 or NZ_CP035385_1_3798799_3797633

4. Isopentenyl phosphate isomerase (rxn13773_c0), EC 5.3.3.2
   Isopentenyl phosphate <=> DMAP  (cytosol)
   Genes: NZ_CP035385_1_3826138_3826665

Genes: NZ_CP035385_1_2227434_2228636, NZ_CP035385_1_3339826_3338519, NZ_CP035385_1_3798808_3797645, NZ_CP035385_1_45857_47017, NZ_CP035385_1_4611941_4613101, NZ_CP035385_1_3826138_3826665, NZ_CP035385_1_2227437_2228636, NZ_CP035385_1_3798799_3797633